Achromobacter xylosoxidans GCF_001541435.1 (cristalzucsd/Achromobacter_xylosoxidans): Citric Acid Cycle
Organism: Achromobacter xylosoxidans
11 reactions and 22 genes.
The model file names no subsystems; reactions are grouped by the subsystem or pathway that their identifiers have in BiGG, VMH, KEGG or MetaCyc, so a group may be only a fragment of its pathway.

1. Fumarase (FUM), EC 4.2.1.2
   Fumarate + H2O ⇌ L-Malate  (cytoplasm)
   Genes: G_WP_020925082__46__1 or G_WP_020925082__46__1 or G_WP_020925082__46__1
   Rhea 12463, 12461; KEGG R01082; MetaNetX MNXR99705

2. Malate dehydrogenase (MDH), EC 1.1.1.37, 1.1.1.299
   NAD+ + L-Malate ⇌ H+ + Oxaloacetate + NADH  (cytoplasm)
   Genes: G_WP_054506471__46__1 or I6I48_RS12275 or G_WP_060720718__46__1 or I6I48_RS25260
   Rhea 21432, 21433; KEGG R00342; MetaNetX MNXR101439

3. Citrate synthase (CS), EC 2.3.3.16, 2.3.3.1, 2.3.3.3
   Acetyl-CoA + H2O + Oxaloacetate → H+ + Citrate + CoA  (cytoplasm)
   Genes: I6I48_RS12310
   Rhea 16847, 16846; KEGG R00351; MetaNetX MNXR96920

4. Aconitase (half-reaction A, Citrate hydro-lyase) (ACONTa), EC 4.2.1.3
   Citrate ⇌ H2O + Cis-Aconitate  (cytoplasm)
   Genes: acnA or G_WP_060721230__46__1 or G_WP_060721311__46__1
   Rhea 10230, 10229; KEGG R01325; MetaNetX MNXR95386

5. Aconitase (half-reaction B, Isocitrate hydro-lyase) (ACONTb), EC 4.2.1.3
   H2O + Cis-Aconitate ⇌ Isocitrate  (cytoplasm)
   Genes: acnA or G_WP_060721230__46__1 or G_WP_060721311__46__1
   Rhea 22145, 22144; KEGG R01900; MetaNetX MNXR95387

6. Isocitrate dehydrogenase (NADP) (ICDHyr), EC 1.1.1.42
   NADP+ + Isocitrate ⇌ 2-Oxoglutarate + NADPH + CO2  (cytoplasm)
   Genes: G_WP_020927763__46__1 or icd
   Rhea 19629, 19630; KEGG R00267; MetaNetX MNXR100781

7. 2-Oxogluterate dehydrogenase (AKGDH), EC 1.2.1.52, 2.3.1.61, 1.8.1.4, 1.2.4.2
   2-Oxoglutarate + NAD+ + CoA → NADH + CO2 + Succinyl-CoA  (cytoplasm)
   Genes: I6I48_RS12365 or odhB or (lpdA and G_WP_060721466__46__1 and G_WP_006387488__46__1 and G_WP_024068729__46__1 and lpdA)
   Rhea 27789, 27788; KEGG R08549; MetaNetX MNXR95655

8. Succinyl-CoA synthetase (ADP-forming) (SUCOAS), EC 6.2.1.5
   ATP + Succinate + CoA ⇌ ADP + Phosphate + Succinyl-CoA  (cytoplasm)
   Genes: sucC and G_WP_006388410__46__1
   Rhea 17664, 17663; KEGG R00405; MetaNetX MNXR104635

9. Malate dehydrogenase (ubiquinone 8 as acceptor) (MDH2)
   L-Malate + Ubiquinone-8 → Ubiquinol-8 + Oxaloacetate  (cytoplasm)
   Genes: G_WP_049053977__46__1
   Rhea 29084, 29086; MetaNetX MNXR101440

10. Malate oxidase (MOX), EC 1.1.5.4
   O2 + L-Malate → Hydrogen peroxide + Oxaloacetate  (cytoplasm)
   Genes: G_WP_049053977__46__1
   Rhea 10513, 10512; KEGG R00360; MetaNetX MNXR101715

11. Fumarate reductase (FRD3), EC 1.3.99.1
   Fumarate + 2-Demethylmenaquinol 8 → 2-Demethylmenaquinone 8 + Succinate  (cytoplasm)
   Genes: I6I48_RS06940 or G_WP_060720963__46__1 or G_WP_060720963__46__1
   MetaNetX MNXR99639

Genes: I6I48_RS12310, G_WP_020927763__46__1, icd, G_WP_054506471__46__1, I6I48_RS12275, G_WP_060720718__46__1, I6I48_RS25260, I6I48_RS12365, odhB, lpdA, G_WP_060721466__46__1, G_WP_006387488__46__1, G_WP_024068729__46__1, acnA, G_WP_060721230__46__1, G_WP_060721311__46__1, G_WP_020925082__46__1, I6I48_RS06940, G_WP_060720963__46__1, sucC, G_WP_006388410__46__1, G_WP_049053977__46__1